bin72.mdl (vicru93/Community-scale-metabolic-modelling-in-AD): Histidine metabolism
Organism: an organism or community that the file does not name
15 reactions and 13 genes.
The model file names no subsystems; reactions are grouped by the subsystem or pathway that their identifiers have in BiGG, VMH, KEGG or MetaCyc, so a group may be only a fragment of its pathway.

reaction | equation | compartment | EC | gene rule | PMID
rxn01642_c0: 4-imidazolone-5-propanoate amidohydrolase | H2O + H+ + 4-Imidazolone-5-propanoate → N-Formimino-L-glutamate | cytosol | 3.5.2.7 | bin72.fa_assembly.RAST.CDS.988_mRNA and bin72.fa_assembly.RAST.CDS.988 | -
rxn01641_c0: 5-Formiminotetrahydrofolate:L-glutamate N-formiminotransferase | L-Glutamate + 5-Formiminotetrahydrofolate ⇌ Tetrahydrofolate + N-Formimino-L-glutamate | cytosol | 2.1.2.5 | bin72.fa_assembly.RAST.CDS.989 or bin72.fa_assembly.RAST.CDS.989 | -
rxn02853_c0: Imidazole acetaldehyde:NAD+ oxidoreductase | H2O + NAD + Imidazole acetaldehyde → NADH + 2 H+ + 4-Imidazoleacetate | cytosol | 1.2.1.3 | bin72.fa_assembly.RAST.CDS.629 and bin72.fa_assembly.RAST.CDS.488 and bin72.fa_assembly.RAST.CDS.629_mRNA and bin72.fa_assembly.RAST.CDS.488_mRNA | -
rxn02085_c0: 4,5-Dihydro-4-oxo-5-imidazolepropanoate hydro-lyase | H+ + 4-Imidazolone-5-propanoate ⇌ H2O + Urocanate | cytosol | 4.2.1.49 | bin72.fa_assembly.RAST.CDS.569 and bin72.fa_assembly.RAST.CDS.569_mRNA | -
rxn00789_c0: 1-(5-phospho-D-ribosyl)-ATP:diphosphate phospho-alpha-D-ribosyl-transferase | ATP + PRPP → Phosphoribosyl-ATP + PPi + H+ | cytosol | 2.4.2.17 | - | -
rxn02834_c0: Phosphoribosyl-ATP pyrophosphohydrolase | H2O + Phosphoribosyl-ATP → PPi + 2 H+ + Phosphoribosyl-AMP | cytosol | 3.6.1.31 | - | -
rxn02835_c0: 1-(5-phospho-D-ribosyl)-AMP 1,6-hydrolase | Phosphoribosyl-AMP + H2O → phosphoribosylformiminoaicar-phosphate | cytosol | 3.5.4.19 | - | -
rxn03175_c0: N-(5'-Phospho-D-ribosylformimino)-5-amino-1- (5''-phospho-D-ribosyl)-4-imidazolecarboxamide ketol-isomerase | H+ + phosphoribosylformiminoaicar-phosphate → phosphoribulosylformimino-AICAR-phosphate | cytosol | 5.3.1.16 | - | -
rxn03135_c0: Imidazole-glycerol-3-phosphate synthase | L-Glutamine + phosphoribulosylformimino-AICAR-phosphate → D-erythro-imidazol-glycerol-phosphate + L-Glutamate + 2 H+ + AICAR | cytosol | 4.3.2.10, 2.4.2.-, 4.1.3.- | - | -
rxn02320_c0: 5-Amino-2-oxopentanoate:2-oxoglutarate aminotransferase | imidazole acetol-phosphate + L-Glutamate → L-histidinol-phosphate + 2-Oxoglutarate | cytosol | 2.6.1.9 | - | -
rxn02160_c0: L-Histidinol-phosphate phosphohydrolase | H2O + L-histidinol-phosphate → L-Histidinol + Phosphate | cytosol | 3.1.3.15 | - | -
rxn02159_c0: L-Histidinol:NAD+ oxidoreductase | NAD + L-Histidinol → L-Histidinal + NADH + H+ | cytosol | 1.1.1.23 | - | -
rxn00863_c0: L-Histidinal:NAD+ oxidoreductase | H2O + NAD + L-Histidinal → NADH + 2 H+ + L-Histidine | cytosol | 1.1.1.23 | - | -
rxn00867_c0: L-histidine ammonia-lyase (urocanate-forming) | L-Histidine → NH3 + Urocanate | cytosol | 4.3.1.3 | bin72.fa_assembly.RAST.CDS.750_mRNA and bin72.fa_assembly.RAST.CDS.326 and bin72.fa_assembly.RAST.CDS.750 and bin72.fa_assembly.RAST.CDS.326_mRNA | -
rxn02473_c0: D-erythro-1-(Imidazol-4-yl)glycerol 3-phosphate hydro-lyase | D-erythro-imidazol-glycerol-phosphate → H2O + imidazole acetol-phosphate | cytosol | 4.2.1.19 | - | -

Genes: bin72.fa_assembly.RAST.CDS.750_mRNA, bin72.fa_assembly.RAST.CDS.326, bin72.fa_assembly.RAST.CDS.750, bin72.fa_assembly.RAST.CDS.326_mRNA, bin72.fa_assembly.RAST.CDS.988_mRNA, bin72.fa_assembly.RAST.CDS.988, bin72.fa_assembly.RAST.CDS.629, bin72.fa_assembly.RAST.CDS.488, bin72.fa_assembly.RAST.CDS.629_mRNA, bin72.fa_assembly.RAST.CDS.488_mRNA, bin72.fa_assembly.RAST.CDS.569, bin72.fa_assembly.RAST.CDS.569_mRNA, bin72.fa_assembly.RAST.CDS.989